One subsystem of Andres (Talon-Jost/SynCom), a genome-scale metabolic model of an organism or community that the file does not name: 58 reactions and 41 genes.

reaction | equation | compartment | EC | gene rule | PMID
2,5-dioxopentanoate:NADP+ 5-oxidoreductase | H2O + NADP + 2,5-Dioxopentanoate <-> 2 H+ + 2-Oxoglutarate + NADPH | cytosol | 1.2.1.26 | gnl_DSMZ_unitig_0_quiver_consensus_1266793_1265372 or gnl_DSMZ_unitig_0_quiver_consensus_1271596_1270181 or gnl_DSMZ_unitig_0_quiver_consensus_2336076_2337554 or gnl_DSMZ_unitig_0_quiver_consensus_240730_242166 or gnl_DSMZ_unitig_0_quiver_consensus_2675802_2677316 or gnl_DSMZ_unitig_0_quiver_consensus_3129301_3130752 or gnl_DSMZ_unitig_0_quiver_consensus_3474543_3475964 or gnl_DSMZ_unitig_0_quiver_consensus_3929091_3930542 or gnl_DSMZ_unitig_0_quiver_consensus_398703_397282 or gnl_DSMZ_unitig_0_quiver_consensus_4062040_4060589 or gnl_DSMZ_unitig_0_quiver_consensus_4098407_4096932 or gnl_DSMZ_unitig_0_quiver_consensus_4192410_4190968 or gnl_DSMZ_unitig_0_quiver_consensus_4339104_4340543 or gnl_DSMZ_unitig_0_quiver_consensus_4456530_4457885 or gnl_DSMZ_unitig_0_quiver_consensus_5575875_5574460 or gnl_DSMZ_unitig_0_quiver_consensus_5932850_5931411 or gnl_DSMZ_unitig_0_quiver_consensus_6231957_6233459 or gnl_DSMZ_unitig_0_quiver_consensus_6529508_6530965 or gnl_DSMZ_unitig_0_quiver_consensus_6630116_6631471 or gnl_DSMZ_unitig_0_quiver_consensus_6859512_6858040 or gnl_DSMZ_unitig_0_quiver_consensus_819159_820610 or gnl_DSMZ_unitig_0_quiver_consensus_839521_840966 | -
Ethanol:NAD+ oxidoreductase | NAD + Ethanol <-> H+ + NADH + Acetaldehyde | cytosol | 1.1.1.1 | gnl_DSMZ_unitig_0_quiver_consensus_1353390_1354496 | -
Acetaldehyde:NAD+ oxidoreductase | H2O + NAD + Acetaldehyde -> 2 H+ + NADH + Acetate | cytosol | 1.2.1.5 | gnl_DSMZ_unitig_0_quiver_consensus_1266793_1265372 or gnl_DSMZ_unitig_0_quiver_consensus_1271596_1270181 or gnl_DSMZ_unitig_0_quiver_consensus_2336076_2337554 or gnl_DSMZ_unitig_0_quiver_consensus_240730_242166 or gnl_DSMZ_unitig_0_quiver_consensus_2675802_2677316 or gnl_DSMZ_unitig_0_quiver_consensus_3129301_3130752 or gnl_DSMZ_unitig_0_quiver_consensus_3474489_3475952 or gnl_DSMZ_unitig_0_quiver_consensus_3929091_3930542 or gnl_DSMZ_unitig_0_quiver_consensus_398703_397282 or gnl_DSMZ_unitig_0_quiver_consensus_4062040_4060589 or gnl_DSMZ_unitig_0_quiver_consensus_4098407_4096932 or gnl_DSMZ_unitig_0_quiver_consensus_4192410_4190968 or gnl_DSMZ_unitig_0_quiver_consensus_4339104_4340543 or gnl_DSMZ_unitig_0_quiver_consensus_5575875_5574460 or gnl_DSMZ_unitig_0_quiver_consensus_5932850_5931411 or gnl_DSMZ_unitig_0_quiver_consensus_6231957_6233459 or gnl_DSMZ_unitig_0_quiver_consensus_6529508_6530965 or gnl_DSMZ_unitig_0_quiver_consensus_6630116_6631471 or gnl_DSMZ_unitig_0_quiver_consensus_6859512_6858040 | -
3-aminopropanal:NAD+ oxidoreductase | 2 H+ + NADH + beta-Alanine <-> H2O + NAD + 3-Aminopropanal | cytosol | 1.2.1.19, 1.5.1.35 | gnl_DSMZ_unitig_0_quiver_consensus_1266793_1265372 or gnl_DSMZ_unitig_0_quiver_consensus_1271596_1270181 or gnl_DSMZ_unitig_0_quiver_consensus_2336076_2337554 or gnl_DSMZ_unitig_0_quiver_consensus_240730_242166 or gnl_DSMZ_unitig_0_quiver_consensus_2675802_2677316 or gnl_DSMZ_unitig_0_quiver_consensus_3129301_3130752 or gnl_DSMZ_unitig_0_quiver_consensus_3474489_3475952 or gnl_DSMZ_unitig_0_quiver_consensus_3929091_3930542 or gnl_DSMZ_unitig_0_quiver_consensus_398703_397282 or gnl_DSMZ_unitig_0_quiver_consensus_4062040_4060589 or gnl_DSMZ_unitig_0_quiver_consensus_4098407_4096932 or gnl_DSMZ_unitig_0_quiver_consensus_4192410_4190968 or gnl_DSMZ_unitig_0_quiver_consensus_4339104_4340543 or gnl_DSMZ_unitig_0_quiver_consensus_5575875_5574460 or gnl_DSMZ_unitig_0_quiver_consensus_5932850_5931411 or gnl_DSMZ_unitig_0_quiver_consensus_6231957_6233459 or gnl_DSMZ_unitig_0_quiver_consensus_6529508_6530965 or gnl_DSMZ_unitig_0_quiver_consensus_6630116_6631471 or gnl_DSMZ_unitig_0_quiver_consensus_6859512_6858040 | -
Glycerol:NAD+ oxidoreductase | NAD + Glycerol <-> H+ + NADH + D-Glyceraldehyde | cytosol | 1.1.1.21, 1.1.1.139 | gnl_DSMZ_unitig_0_quiver_consensus_1353390_1354496 or gnl_DSMZ_unitig_0_quiver_consensus_3168040_3167264 | -
D-Glyceraldehyde:NAD+ oxidoreductase | H2O + NAD + D-Glyceraldehyde -> 2 H+ + NADH + Glycerate | cytosol | 1.2.1.3, 1.1.1.70 | gnl_DSMZ_unitig_0_quiver_consensus_1266793_1265372 or gnl_DSMZ_unitig_0_quiver_consensus_1271596_1270181 or gnl_DSMZ_unitig_0_quiver_consensus_2336076_2337554 or gnl_DSMZ_unitig_0_quiver_consensus_240730_242166 or gnl_DSMZ_unitig_0_quiver_consensus_2675802_2677316 or gnl_DSMZ_unitig_0_quiver_consensus_3129301_3130752 or gnl_DSMZ_unitig_0_quiver_consensus_3474543_3475964 or gnl_DSMZ_unitig_0_quiver_consensus_3929091_3930542 or gnl_DSMZ_unitig_0_quiver_consensus_398718_397255 or gnl_DSMZ_unitig_0_quiver_consensus_4062040_4060589 or gnl_DSMZ_unitig_0_quiver_consensus_4098407_4096932 or gnl_DSMZ_unitig_0_quiver_consensus_4192410_4190968 or gnl_DSMZ_unitig_0_quiver_consensus_4339104_4340543 or gnl_DSMZ_unitig_0_quiver_consensus_5575875_5574460 or gnl_DSMZ_unitig_0_quiver_consensus_6231957_6233459 or gnl_DSMZ_unitig_0_quiver_consensus_6529508_6530965 or gnl_DSMZ_unitig_0_quiver_consensus_6630116_6631471 or gnl_DSMZ_unitig_0_quiver_consensus_6859512_6858040 | -
4-Aminobutyraldehyde:NAD+ oxidoreductase | H2O + NADP + 4-Aminobutanal -> 2 H+ + NADPH + GABA | cytosol | 1.2.1.3, 1.1.1.70 | gnl_DSMZ_unitig_0_quiver_consensus_1266793_1265372 or gnl_DSMZ_unitig_0_quiver_consensus_1271596_1270181 or gnl_DSMZ_unitig_0_quiver_consensus_2336076_2337554 or gnl_DSMZ_unitig_0_quiver_consensus_240730_242166 or gnl_DSMZ_unitig_0_quiver_consensus_2675802_2677316 or gnl_DSMZ_unitig_0_quiver_consensus_3129301_3130752 or gnl_DSMZ_unitig_0_quiver_consensus_3474543_3475964 or gnl_DSMZ_unitig_0_quiver_consensus_3929091_3930542 or gnl_DSMZ_unitig_0_quiver_consensus_398718_397255 or gnl_DSMZ_unitig_0_quiver_consensus_4062040_4060589 or gnl_DSMZ_unitig_0_quiver_consensus_4098407_4096932 or gnl_DSMZ_unitig_0_quiver_consensus_4192410_4190968 or gnl_DSMZ_unitig_0_quiver_consensus_4339104_4340543 or gnl_DSMZ_unitig_0_quiver_consensus_5575875_5574460 or gnl_DSMZ_unitig_0_quiver_consensus_6231957_6233459 or gnl_DSMZ_unitig_0_quiver_consensus_6529508_6530965 or gnl_DSMZ_unitig_0_quiver_consensus_6630116_6631471 or gnl_DSMZ_unitig_0_quiver_consensus_6859512_6858040 | -
Retinol:NAD+ oxidoreductase | NAD + Retinol <-> H+ + NADH + Retinal | cytosol | 1.1.1.105 | gnl_DSMZ_unitig_0_quiver_consensus_1353390_1354496 or gnl_DSMZ_unitig_0_quiver_consensus_3530375_3531217 or gnl_DSMZ_unitig_0_quiver_consensus_3532448_3533281 | -
Tryptamine:oxygen oxidoreductase(deaminating)(flavin-containing) | H2O + O2 + Tryptamine -> H2O2 + NH3 + Indoleacetaldehyde | cytosol | 1.4.3.4, 1.4.3.9 | gnl_DSMZ_unitig_0_quiver_consensus_1566758_1568098 | -
Indole-3-acetaldehyde:NAD+ oxidoreductase | H2O + NAD + Indoleacetaldehyde <-> 2 H+ + NADH + Indoleacetate | cytosol | 1.2.1.3, 1.1.1.70 | gnl_DSMZ_unitig_0_quiver_consensus_1266793_1265372 or gnl_DSMZ_unitig_0_quiver_consensus_1271596_1270181 or gnl_DSMZ_unitig_0_quiver_consensus_2336076_2337554 or gnl_DSMZ_unitig_0_quiver_consensus_240730_242166 or gnl_DSMZ_unitig_0_quiver_consensus_2675802_2677316 or gnl_DSMZ_unitig_0_quiver_consensus_3129301_3130752 or gnl_DSMZ_unitig_0_quiver_consensus_3474543_3475964 or gnl_DSMZ_unitig_0_quiver_consensus_3929091_3930542 or gnl_DSMZ_unitig_0_quiver_consensus_398718_397255 or gnl_DSMZ_unitig_0_quiver_consensus_4062040_4060589 or gnl_DSMZ_unitig_0_quiver_consensus_4098407_4096932 or gnl_DSMZ_unitig_0_quiver_consensus_4192410_4190968 or gnl_DSMZ_unitig_0_quiver_consensus_4339104_4340543 or gnl_DSMZ_unitig_0_quiver_consensus_5575875_5574460 or gnl_DSMZ_unitig_0_quiver_consensus_6231957_6233459 or gnl_DSMZ_unitig_0_quiver_consensus_6529508_6530965 or gnl_DSMZ_unitig_0_quiver_consensus_6630116_6631471 or gnl_DSMZ_unitig_0_quiver_consensus_6859512_6858040 | -
Propane-1,3-diol:NAD+ 1-oxidoreductase | H+ + NADH + Propanal <-> NAD + Optal | cytosol | 1.1.1.202 | gnl_DSMZ_unitig_0_quiver_consensus_1269970_1268834 or gnl_DSMZ_unitig_0_quiver_consensus_1353390_1354496 or gnl_DSMZ_unitig_0_quiver_consensus_1581801_1582934 or gnl_DSMZ_unitig_0_quiver_consensus_2678743_2679873 or gnl_DSMZ_unitig_0_quiver_consensus_3471936_3473072 or gnl_DSMZ_unitig_0_quiver_consensus_6373296_6372193 | -
Tyramine:oxygen oxidoreductase(deaminating)(flavin-containing) | H2O + O2 + Tyramine -> H2O2 + NH3 + 4-Hydroxyphenylacetaldehyde | cytosol | 1.4.3.4, 1.4.3.9 | gnl_DSMZ_unitig_0_quiver_consensus_1566758_1568098 | -
4-Hydroxyphenylethanol:NAD+ oxidoreductase | NAD + Tyrosol <-> H+ + NADH + 4-Hydroxyphenylacetaldehyde | cytosol | 1.1.1.1 | gnl_DSMZ_unitig_0_quiver_consensus_1353390_1354496 | -
Aminoacetone:oxygen oxidoreductase(deaminating)(flavin-containing) | H2O + O2 + Aminoacetone -> H2O2 + NH3 + 2-Oxopropanal | cytosol | 1.4.3.4, 1.4.3.9 | gnl_DSMZ_unitig_0_quiver_consensus_1566758_1568098 | -
4-[(1R)-2-Amino-1-hydroxyethyl]-1,2-benzenediol:oxygen oxidoreductase(deaminating)(flavin-containing) | H2O + O2 + Arterenol -> H2O2 + NH3 + 3,4-Dihydroxymandelaldehyde | cytosol | 1.4.3.4, 1.4.3.9 | gnl_DSMZ_unitig_0_quiver_consensus_1566758_1568098 | -
3,4-Dihydroxyphenylethyleneglycol:NAD+ oxidoreductase | NAD + 3,4-Dihydroxyphenylethyleneglycol <-> H+ + NADH + 3,4-Dihydroxymandelaldehyde | cytosol | 1.1.1.1 | gnl_DSMZ_unitig_0_quiver_consensus_1353390_1354496 | -
3,4-Dihydroxymandelaldehyde:NAD+ oxidoreductase | H2O + NAD + 3,4-Dihydroxymandelaldehyde <-> 2 H+ + NADH + Dihydroxymandelic acid | cytosol | 1.2.1.5 | gnl_DSMZ_unitig_0_quiver_consensus_1266793_1265372 or gnl_DSMZ_unitig_0_quiver_consensus_1271596_1270181 or gnl_DSMZ_unitig_0_quiver_consensus_2336076_2337554 or gnl_DSMZ_unitig_0_quiver_consensus_240730_242166 or gnl_DSMZ_unitig_0_quiver_consensus_2675802_2677316 or gnl_DSMZ_unitig_0_quiver_consensus_3129301_3130752 or gnl_DSMZ_unitig_0_quiver_consensus_3474489_3475952 or gnl_DSMZ_unitig_0_quiver_consensus_3929091_3930542 or gnl_DSMZ_unitig_0_quiver_consensus_398703_397282 or gnl_DSMZ_unitig_0_quiver_consensus_4062040_4060589 or gnl_DSMZ_unitig_0_quiver_consensus_4098407_4096932 or gnl_DSMZ_unitig_0_quiver_consensus_4192410_4190968 or gnl_DSMZ_unitig_0_quiver_consensus_4339104_4340543 or gnl_DSMZ_unitig_0_quiver_consensus_5575875_5574460 or gnl_DSMZ_unitig_0_quiver_consensus_5932850_5931411 or gnl_DSMZ_unitig_0_quiver_consensus_6231957_6233459 or gnl_DSMZ_unitig_0_quiver_consensus_6529508_6530965 or gnl_DSMZ_unitig_0_quiver_consensus_6630116_6631471 or gnl_DSMZ_unitig_0_quiver_consensus_6859512_6858040 | -
4-aminobutanal:NAD+ 1-oxidoreductase | H2O + NAD + 4-Aminobutanal -> 2 H+ + NADH + GABA | cytosol | 1.2.1.19, 1.5.1.35 | gnl_DSMZ_unitig_0_quiver_consensus_1266793_1265372 or gnl_DSMZ_unitig_0_quiver_consensus_1271596_1270181 or gnl_DSMZ_unitig_0_quiver_consensus_2336076_2337554 or gnl_DSMZ_unitig_0_quiver_consensus_240730_242166 or gnl_DSMZ_unitig_0_quiver_consensus_2675802_2677316 or gnl_DSMZ_unitig_0_quiver_consensus_3129301_3130752 or gnl_DSMZ_unitig_0_quiver_consensus_3474543_3475964 or gnl_DSMZ_unitig_0_quiver_consensus_3929091_3930542 or gnl_DSMZ_unitig_0_quiver_consensus_398718_397255 or gnl_DSMZ_unitig_0_quiver_consensus_4062040_4060589 or gnl_DSMZ_unitig_0_quiver_consensus_4098407_4096932 or gnl_DSMZ_unitig_0_quiver_consensus_4192410_4190968 or gnl_DSMZ_unitig_0_quiver_consensus_4339104_4340543 or gnl_DSMZ_unitig_0_quiver_consensus_5575875_5574460 or gnl_DSMZ_unitig_0_quiver_consensus_5932829_5931387 or gnl_DSMZ_unitig_0_quiver_consensus_6231957_6233459 or gnl_DSMZ_unitig_0_quiver_consensus_6529508_6530965 or gnl_DSMZ_unitig_0_quiver_consensus_6630116_6631471 or gnl_DSMZ_unitig_0_quiver_consensus_6859512_6858040 | -
Phenylethylalcohol:NAD+ oxidoreductase | NAD + 2-phenylethanol <-> H+ + NADH + alpha-Tolualdehyde | cytosol | 1.1.1.1 | gnl_DSMZ_unitig_0_quiver_consensus_1353390_1354496 | -
Phenethylamine:oxygen oxidoreductase (deaminating) | H2O + O2 + Phenethylamine -> H2O2 + NH3 + alpha-Tolualdehyde | cytosol | 1.4.3.4, 1.4.3.9 | gnl_DSMZ_unitig_0_quiver_consensus_1566758_1568098 | -
5-Hydroxytryptamine:oxygen oxidoreductase(deaminating)(flavin-containing) | H2O + O2 + Serotonin -> H2O2 + NH3 + 5-Hydroxyindoleacetaldehyde | cytosol | 1.4.3.4, 1.4.3.9 | gnl_DSMZ_unitig_0_quiver_consensus_1566758_1568098 | -
5-Hydroxyindoleacetaldehyde:NAD+ oxidoreductase | H2O + NAD + 5-Hydroxyindoleacetaldehyde <-> 2 H+ + NADH + 5-Hydroxyindoleacetate | cytosol | 1.2.1.3, 1.1.1.70 | gnl_DSMZ_unitig_0_quiver_consensus_1266793_1265372 or gnl_DSMZ_unitig_0_quiver_consensus_1271596_1270181 or gnl_DSMZ_unitig_0_quiver_consensus_2336076_2337554 or gnl_DSMZ_unitig_0_quiver_consensus_240730_242166 or gnl_DSMZ_unitig_0_quiver_consensus_2675802_2677316 or gnl_DSMZ_unitig_0_quiver_consensus_3129301_3130752 or gnl_DSMZ_unitig_0_quiver_consensus_3474543_3475964 or gnl_DSMZ_unitig_0_quiver_consensus_3929091_3930542 or gnl_DSMZ_unitig_0_quiver_consensus_398718_397255 or gnl_DSMZ_unitig_0_quiver_consensus_4062040_4060589 or gnl_DSMZ_unitig_0_quiver_consensus_4098407_4096932 or gnl_DSMZ_unitig_0_quiver_consensus_4192410_4190968 or gnl_DSMZ_unitig_0_quiver_consensus_4339104_4340543 or gnl_DSMZ_unitig_0_quiver_consensus_5575875_5574460 or gnl_DSMZ_unitig_0_quiver_consensus_6231957_6233459 or gnl_DSMZ_unitig_0_quiver_consensus_6529508_6530965 or gnl_DSMZ_unitig_0_quiver_consensus_6630116_6631471 or gnl_DSMZ_unitig_0_quiver_consensus_6859512_6858040 | -
4-[(1R)-1-Hydroxy-2-(methylamino)ethyl]-1,2-benzenediol:oxygen oxidoreductase(deaminating)(flavin-containing) | H2O + O2 + L-Adrenaline -> H2O2 + 3,4-Dihydroxymandelaldehyde + Methanamine | cytosol | 1.4.3.4, 1.4.3.9 | gnl_DSMZ_unitig_0_quiver_consensus_1566758_1568098 | -
2-Propyn-1-al:NAD+ oxidoreductase | H2O + NAD + 2-Propyn-1-al <-> 2 H+ + NADH + Propynoate | cytosol | 1.2.1.3, 1.1.1.70 | gnl_DSMZ_unitig_0_quiver_consensus_1266793_1265372 or gnl_DSMZ_unitig_0_quiver_consensus_1271596_1270181 or gnl_DSMZ_unitig_0_quiver_consensus_2336076_2337554 or gnl_DSMZ_unitig_0_quiver_consensus_240730_242166 or gnl_DSMZ_unitig_0_quiver_consensus_2675802_2677316 or gnl_DSMZ_unitig_0_quiver_consensus_3129301_3130752 or gnl_DSMZ_unitig_0_quiver_consensus_3474543_3475964 or gnl_DSMZ_unitig_0_quiver_consensus_3929091_3930542 or gnl_DSMZ_unitig_0_quiver_consensus_398718_397255 or gnl_DSMZ_unitig_0_quiver_consensus_4062040_4060589 or gnl_DSMZ_unitig_0_quiver_consensus_4098407_4096932 or gnl_DSMZ_unitig_0_quiver_consensus_4192410_4190968 or gnl_DSMZ_unitig_0_quiver_consensus_4339104_4340543 or gnl_DSMZ_unitig_0_quiver_consensus_5575875_5574460 or gnl_DSMZ_unitig_0_quiver_consensus_6231957_6233459 or gnl_DSMZ_unitig_0_quiver_consensus_6529508_6530965 or gnl_DSMZ_unitig_0_quiver_consensus_6630116_6631471 or gnl_DSMZ_unitig_0_quiver_consensus_6859512_6858040 | -
D-Glucuronolactone:NAD+ oxidoreductase | 2 H2O + NAD + Glucurone -> 3 H+ + NADH + D-Glucarate | cytosol | 1.2.1.3, 1.1.1.70 | gnl_DSMZ_unitig_0_quiver_consensus_1266793_1265372 or gnl_DSMZ_unitig_0_quiver_consensus_1271596_1270181 or gnl_DSMZ_unitig_0_quiver_consensus_2336076_2337554 or gnl_DSMZ_unitig_0_quiver_consensus_240730_242166 or gnl_DSMZ_unitig_0_quiver_consensus_2675802_2677316 or gnl_DSMZ_unitig_0_quiver_consensus_3129301_3130752 or gnl_DSMZ_unitig_0_quiver_consensus_3474543_3475964 or gnl_DSMZ_unitig_0_quiver_consensus_3929091_3930542 or gnl_DSMZ_unitig_0_quiver_consensus_398718_397255 or gnl_DSMZ_unitig_0_quiver_consensus_4062040_4060589 or gnl_DSMZ_unitig_0_quiver_consensus_4098407_4096932 or gnl_DSMZ_unitig_0_quiver_consensus_4192410_4190968 or gnl_DSMZ_unitig_0_quiver_consensus_4339104_4340543 or gnl_DSMZ_unitig_0_quiver_consensus_5575875_5574460 or gnl_DSMZ_unitig_0_quiver_consensus_6231957_6233459 or gnl_DSMZ_unitig_0_quiver_consensus_6529508_6530965 or gnl_DSMZ_unitig_0_quiver_consensus_6630116_6631471 or gnl_DSMZ_unitig_0_quiver_consensus_6859512_6858040 | -
4-Trimethylammoniobutanal:NAD+ 1-oxidoreductase | H2O + NAD + 4-Trimethylammoniobutanal <-> 2 H+ + NADH + gamma-butyrobetaine | cytosol | 1.2.1.47 | gnl_DSMZ_unitig_0_quiver_consensus_1266793_1265372 or gnl_DSMZ_unitig_0_quiver_consensus_1271599_1270178 or gnl_DSMZ_unitig_0_quiver_consensus_2336076_2337554 or gnl_DSMZ_unitig_0_quiver_consensus_240730_242166 or gnl_DSMZ_unitig_0_quiver_consensus_2675802_2677316 or gnl_DSMZ_unitig_0_quiver_consensus_3129301_3130752 or gnl_DSMZ_unitig_0_quiver_consensus_3474543_3475964 or gnl_DSMZ_unitig_0_quiver_consensus_3929091_3930542 or gnl_DSMZ_unitig_0_quiver_consensus_398703_397282 or gnl_DSMZ_unitig_0_quiver_consensus_4062040_4060589 or gnl_DSMZ_unitig_0_quiver_consensus_4098407_4096932 or gnl_DSMZ_unitig_0_quiver_consensus_4192410_4190968 or gnl_DSMZ_unitig_0_quiver_consensus_4339101_4340543 or gnl_DSMZ_unitig_0_quiver_consensus_4456539_4457882 or gnl_DSMZ_unitig_0_quiver_consensus_5575875_5574460 or gnl_DSMZ_unitig_0_quiver_consensus_5932829_5931387 or gnl_DSMZ_unitig_0_quiver_consensus_6231957_6233459 or gnl_DSMZ_unitig_0_quiver_consensus_6529508_6530965 or gnl_DSMZ_unitig_0_quiver_consensus_6630116_6631471 or gnl_DSMZ_unitig_0_quiver_consensus_6859512_6858040 or gnl_DSMZ_unitig_0_quiver_consensus_839521_840966 | -
(S)-Methylmalonate semialdehyde:NAD+ oxidoreductase | H2O + NAD + 3-Oxo-2-methylpropanoate <-> 2 H+ + NADH + Methylmalonate | cytosol | 1.2.1.3, 1.1.1.70 | gnl_DSMZ_unitig_0_quiver_consensus_1266793_1265372 or gnl_DSMZ_unitig_0_quiver_consensus_1271596_1270181 or gnl_DSMZ_unitig_0_quiver_consensus_2336076_2337554 or gnl_DSMZ_unitig_0_quiver_consensus_240730_242166 or gnl_DSMZ_unitig_0_quiver_consensus_2675802_2677316 or gnl_DSMZ_unitig_0_quiver_consensus_3129301_3130752 or gnl_DSMZ_unitig_0_quiver_consensus_3474543_3475964 or gnl_DSMZ_unitig_0_quiver_consensus_3929091_3930542 or gnl_DSMZ_unitig_0_quiver_consensus_398718_397255 or gnl_DSMZ_unitig_0_quiver_consensus_4062040_4060589 or gnl_DSMZ_unitig_0_quiver_consensus_4098407_4096932 or gnl_DSMZ_unitig_0_quiver_consensus_4192410_4190968 or gnl_DSMZ_unitig_0_quiver_consensus_4339104_4340543 or gnl_DSMZ_unitig_0_quiver_consensus_5575875_5574460 or gnl_DSMZ_unitig_0_quiver_consensus_6231957_6233459 or gnl_DSMZ_unitig_0_quiver_consensus_6529508_6530965 or gnl_DSMZ_unitig_0_quiver_consensus_6630116_6631471 or gnl_DSMZ_unitig_0_quiver_consensus_6859512_6858040 | -
N-Acetylputrescine:oxygen oxidoreductase(deaminating)(flavin-containing) | H2O + O2 + N-Acetylputrescine -> H2O2 + NH3 + N4-Acetylaminobutanal | cytosol | 1.4.3.4, 1.4.3.9 | gnl_DSMZ_unitig_0_quiver_consensus_1566758_1568098 | -
N4-Acetylaminobutanal:NAD+ oxidoreductase | H2O + NAD + N4-Acetylaminobutanal <-> 2 H+ + NADH + 4-Acetamidobutanoate | cytosol | 1.2.1.3, 1.1.1.70 | gnl_DSMZ_unitig_0_quiver_consensus_1266793_1265372 or gnl_DSMZ_unitig_0_quiver_consensus_1271596_1270181 or gnl_DSMZ_unitig_0_quiver_consensus_2336076_2337554 or gnl_DSMZ_unitig_0_quiver_consensus_240730_242166 or gnl_DSMZ_unitig_0_quiver_consensus_2675802_2677316 or gnl_DSMZ_unitig_0_quiver_consensus_3129301_3130752 or gnl_DSMZ_unitig_0_quiver_consensus_3474543_3475964 or gnl_DSMZ_unitig_0_quiver_consensus_3929091_3930542 or gnl_DSMZ_unitig_0_quiver_consensus_398718_397255 or gnl_DSMZ_unitig_0_quiver_consensus_4062040_4060589 or gnl_DSMZ_unitig_0_quiver_consensus_4098407_4096932 or gnl_DSMZ_unitig_0_quiver_consensus_4192410_4190968 or gnl_DSMZ_unitig_0_quiver_consensus_4339104_4340543 or gnl_DSMZ_unitig_0_quiver_consensus_5575875_5574460 or gnl_DSMZ_unitig_0_quiver_consensus_6231957_6233459 or gnl_DSMZ_unitig_0_quiver_consensus_6529508_6530965 or gnl_DSMZ_unitig_0_quiver_consensus_6630116_6631471 or gnl_DSMZ_unitig_0_quiver_consensus_6859512_6858040 | -
Imidazole acetaldehyde:NAD+ oxidoreductase | H2O + NAD + Imidazole acetaldehyde <-> 2 H+ + NADH + 4-Imidazoleacetate | cytosol | 1.2.1.3, 1.1.1.70 | gnl_DSMZ_unitig_0_quiver_consensus_1266793_1265372 or gnl_DSMZ_unitig_0_quiver_consensus_1271596_1270181 or gnl_DSMZ_unitig_0_quiver_consensus_2336076_2337554 or gnl_DSMZ_unitig_0_quiver_consensus_240730_242166 or gnl_DSMZ_unitig_0_quiver_consensus_2675802_2677316 or gnl_DSMZ_unitig_0_quiver_consensus_3129301_3130752 or gnl_DSMZ_unitig_0_quiver_consensus_3474543_3475964 or gnl_DSMZ_unitig_0_quiver_consensus_3929091_3930542 or gnl_DSMZ_unitig_0_quiver_consensus_398718_397255 or gnl_DSMZ_unitig_0_quiver_consensus_4062040_4060589 or gnl_DSMZ_unitig_0_quiver_consensus_4098407_4096932 or gnl_DSMZ_unitig_0_quiver_consensus_4192410_4190968 or gnl_DSMZ_unitig_0_quiver_consensus_4339104_4340543 or gnl_DSMZ_unitig_0_quiver_consensus_5575875_5574460 or gnl_DSMZ_unitig_0_quiver_consensus_6231957_6233459 or gnl_DSMZ_unitig_0_quiver_consensus_6529508_6530965 or gnl_DSMZ_unitig_0_quiver_consensus_6630116_6631471 or gnl_DSMZ_unitig_0_quiver_consensus_6859512_6858040 | -
4-(2-Aminoethyl)-1,2-benzenediol:oxygen oxidoreductase(deaminating)(flavin-containing) | H2O + O2 + Dopamine -> H2O2 + NH3 + Protocatechuatealdehyde | cytosol | 1.4.3.4, 1.4.3.9 | gnl_DSMZ_unitig_0_quiver_consensus_1566758_1568098 | -
3,4-Dihydroxyphenylacetaldehyde:NAD+ oxidoreductase | H2O + NAD + Protocatechuatealdehyde <-> 2 H+ + NADH + Homoprotocatechuate | cytosol | 1.2.1.5 | gnl_DSMZ_unitig_0_quiver_consensus_1266850_1265372 or gnl_DSMZ_unitig_0_quiver_consensus_1271596_1270181 or gnl_DSMZ_unitig_0_quiver_consensus_2336076_2337554 or gnl_DSMZ_unitig_0_quiver_consensus_240730_242166 or gnl_DSMZ_unitig_0_quiver_consensus_2675802_2677316 or gnl_DSMZ_unitig_0_quiver_consensus_3129301_3130752 or gnl_DSMZ_unitig_0_quiver_consensus_3474489_3475952 or gnl_DSMZ_unitig_0_quiver_consensus_3929091_3930542 or gnl_DSMZ_unitig_0_quiver_consensus_398703_397282 or gnl_DSMZ_unitig_0_quiver_consensus_4062040_4060589 or gnl_DSMZ_unitig_0_quiver_consensus_4098407_4096932 or gnl_DSMZ_unitig_0_quiver_consensus_4192410_4190962 or gnl_DSMZ_unitig_0_quiver_consensus_4339104_4340543 or gnl_DSMZ_unitig_0_quiver_consensus_5575875_5574460 or gnl_DSMZ_unitig_0_quiver_consensus_5932829_5931387 or gnl_DSMZ_unitig_0_quiver_consensus_6231957_6233459 or gnl_DSMZ_unitig_0_quiver_consensus_6529499_6530944 or gnl_DSMZ_unitig_0_quiver_consensus_6630116_6631471 or gnl_DSMZ_unitig_0_quiver_consensus_6859512_6858040 | -
N-Methylhistamine:oxygen oxidoreductase (deaminating) (copper-containing) | H2O + O2 + 3-Methylhistamine -> H2O2 + NH3 + Methylimidazoleacetaldehyde | cytosol | 1.4.3.4, 1.4.3.9 | gnl_DSMZ_unitig_0_quiver_consensus_1566758_1568098 | -
rxn03282 | NAD + 5beta-Cholestane-3alpha,7alpha,26-triol <-> H+ + NADH + 3alpha,7alpha-Dihydroxy-5beta-cholestan-26-al | cytosol | 1.1.1.1 | gnl_DSMZ_unitig_0_quiver_consensus_1353390_1354496 | -
3alpha,7alpha-Dihydroxy-5beta-cholestan-26-al:NAD+ oxidoreductase | H2O + NAD + 3alpha,7alpha-Dihydroxy-5beta-cholestan-26-al <-> 2 H+ + NADH + 3alpha,7alpha-Dihydroxy-5beta-cholestanate | cytosol | 1.2.1.3, 1.1.1.70 | gnl_DSMZ_unitig_0_quiver_consensus_1266793_1265372 or gnl_DSMZ_unitig_0_quiver_consensus_1271596_1270181 or gnl_DSMZ_unitig_0_quiver_consensus_2336076_2337554 or gnl_DSMZ_unitig_0_quiver_consensus_240730_242166 or gnl_DSMZ_unitig_0_quiver_consensus_2675802_2677316 or gnl_DSMZ_unitig_0_quiver_consensus_3129301_3130752 or gnl_DSMZ_unitig_0_quiver_consensus_3474543_3475964 or gnl_DSMZ_unitig_0_quiver_consensus_3929091_3930542 or gnl_DSMZ_unitig_0_quiver_consensus_398718_397255 or gnl_DSMZ_unitig_0_quiver_consensus_4062040_4060589 or gnl_DSMZ_unitig_0_quiver_consensus_4098407_4096932 or gnl_DSMZ_unitig_0_quiver_consensus_4192410_4190968 or gnl_DSMZ_unitig_0_quiver_consensus_4339104_4340543 or gnl_DSMZ_unitig_0_quiver_consensus_5575875_5574460 or gnl_DSMZ_unitig_0_quiver_consensus_6231957_6233459 or gnl_DSMZ_unitig_0_quiver_consensus_6529508_6530965 or gnl_DSMZ_unitig_0_quiver_consensus_6630116_6631471 or gnl_DSMZ_unitig_0_quiver_consensus_6859512_6858040 | -
3-Methoxytyramine:oxygen oxidoreductase (deaminating) (copper-containing) | H2O + O2 + 3-Methoxytyramine -> H2O2 + NH3 + 3-Methoxy-4-hydroxyphenylacetaldehyde | cytosol | 1.4.3.4, 1.4.3.9 | gnl_DSMZ_unitig_0_quiver_consensus_1566758_1568098 | -
L-Normetanephrine:oxygen oxidoreductase (deaminating) (copper-containing) | H2O + O2 + L-Normetanephrine -> H2O2 + NH3 + 3-Methoxy-4-hydroxyphenylglycolaldehyde | cytosol | 1.4.3.4, 1.4.3.9 | gnl_DSMZ_unitig_0_quiver_consensus_1566758_1568098 | -
3-Methoxy-4-hydroxyphenylglycolaldehyde:NAD+ oxidoreductase | H2O + NAD + 3-Methoxy-4-hydroxyphenylglycolaldehyde <-> 2 H+ + NADH + Vanillylmandelic acid | cytosol | 1.2.1.5 | gnl_DSMZ_unitig_0_quiver_consensus_1266793_1265372 or gnl_DSMZ_unitig_0_quiver_consensus_1271596_1270181 or gnl_DSMZ_unitig_0_quiver_consensus_2336076_2337554 or gnl_DSMZ_unitig_0_quiver_consensus_240730_242166 or gnl_DSMZ_unitig_0_quiver_consensus_2675802_2677316 or gnl_DSMZ_unitig_0_quiver_consensus_3129301_3130752 or gnl_DSMZ_unitig_0_quiver_consensus_3474489_3475952 or gnl_DSMZ_unitig_0_quiver_consensus_3929091_3930542 or gnl_DSMZ_unitig_0_quiver_consensus_398703_397282 or gnl_DSMZ_unitig_0_quiver_consensus_4062040_4060589 or gnl_DSMZ_unitig_0_quiver_consensus_4098407_4096932 or gnl_DSMZ_unitig_0_quiver_consensus_4192410_4190968 or gnl_DSMZ_unitig_0_quiver_consensus_4339104_4340543 or gnl_DSMZ_unitig_0_quiver_consensus_5575875_5574460 or gnl_DSMZ_unitig_0_quiver_consensus_5932850_5931411 or gnl_DSMZ_unitig_0_quiver_consensus_6231957_6233459 or gnl_DSMZ_unitig_0_quiver_consensus_6529508_6530965 or gnl_DSMZ_unitig_0_quiver_consensus_6630116_6631471 or gnl_DSMZ_unitig_0_quiver_consensus_6859512_6858040 | -
L-Metanephrine:oxygen oxidoreductase (deaminating) (flavin-containing) | H2O + O2 + L-Metanephrine -> H2O2 + Methanamine + 3-Methoxy-4-hydroxyphenylglycolaldehyde | cytosol | 1.4.3.4, 1.4.3.9 | gnl_DSMZ_unitig_0_quiver_consensus_1566758_1568098 | -
3-Hydroxykynurenamine:oxygen oxidoreductase(deaminating)(flavin-containing) | O2 + 3-Hydroxykynurenamine -> H2O2 + NH3 + Quinoline-4,8-diol | cytosol | 1.4.3.4, 1.4.3.9 | gnl_DSMZ_unitig_0_quiver_consensus_1566758_1568098 | -
5-Hydroxykynurenamine:oxygen oxidoreductase(deaminating)(flavin-containing) | O2 + 5-Hydroxykynurenamine -> H2O2 + NH3 + Quinoline-4,6-diol | cytosol | 1.4.3.4, 1.4.3.9 | gnl_DSMZ_unitig_0_quiver_consensus_1566758_1568098 | -
Chloroacetaldehyde:NAD+ oxidoreductase | H2O + NAD + 2-Chloroethanal <-> 2 H+ + NADH + Chloroacetic acid | cytosol | 1.2.1.3, 1.1.1.70 | gnl_DSMZ_unitig_0_quiver_consensus_1266793_1265372 or gnl_DSMZ_unitig_0_quiver_consensus_1271596_1270181 or gnl_DSMZ_unitig_0_quiver_consensus_2336076_2337554 or gnl_DSMZ_unitig_0_quiver_consensus_240730_242166 or gnl_DSMZ_unitig_0_quiver_consensus_2675802_2677316 or gnl_DSMZ_unitig_0_quiver_consensus_3129301_3130752 or gnl_DSMZ_unitig_0_quiver_consensus_3474543_3475964 or gnl_DSMZ_unitig_0_quiver_consensus_3929091_3930542 or gnl_DSMZ_unitig_0_quiver_consensus_398718_397255 or gnl_DSMZ_unitig_0_quiver_consensus_4062040_4060589 or gnl_DSMZ_unitig_0_quiver_consensus_4098407_4096932 or gnl_DSMZ_unitig_0_quiver_consensus_4192410_4190968 or gnl_DSMZ_unitig_0_quiver_consensus_4339104_4340543 or gnl_DSMZ_unitig_0_quiver_consensus_5575875_5574460 or gnl_DSMZ_unitig_0_quiver_consensus_6231957_6233459 or gnl_DSMZ_unitig_0_quiver_consensus_6529508_6530965 or gnl_DSMZ_unitig_0_quiver_consensus_6630116_6631471 or gnl_DSMZ_unitig_0_quiver_consensus_6859512_6858040 | -
3-Methylbutanol:NAD(P) oxidoreductase | NAD + Isoamyl alcohol <-> H+ + NADH + 3-Methylbutanal | cytosol | 1.1.1.1 | gnl_DSMZ_unitig_0_quiver_consensus_1353390_1354496 | -
Aldehyde:NAD+ oxidoreductase | H2O + NAD + Perillaldehyde <-> 2 H+ + NADH + Perillic acid | cytosol | 1.2.1.3, 1.1.1.70 | gnl_DSMZ_unitig_0_quiver_consensus_1266793_1265372 or gnl_DSMZ_unitig_0_quiver_consensus_1271596_1270181 or gnl_DSMZ_unitig_0_quiver_consensus_2336076_2337554 or gnl_DSMZ_unitig_0_quiver_consensus_240730_242166 or gnl_DSMZ_unitig_0_quiver_consensus_2675802_2677316 or gnl_DSMZ_unitig_0_quiver_consensus_3129301_3130752 or gnl_DSMZ_unitig_0_quiver_consensus_3474543_3475964 or gnl_DSMZ_unitig_0_quiver_consensus_3929091_3930542 or gnl_DSMZ_unitig_0_quiver_consensus_398718_397255 or gnl_DSMZ_unitig_0_quiver_consensus_4062040_4060589 or gnl_DSMZ_unitig_0_quiver_consensus_4098407_4096932 or gnl_DSMZ_unitig_0_quiver_consensus_4192410_4190968 or gnl_DSMZ_unitig_0_quiver_consensus_4339104_4340543 or gnl_DSMZ_unitig_0_quiver_consensus_5575875_5574460 or gnl_DSMZ_unitig_0_quiver_consensus_6231957_6233459 or gnl_DSMZ_unitig_0_quiver_consensus_6529508_6530965 or gnl_DSMZ_unitig_0_quiver_consensus_6630116_6631471 or gnl_DSMZ_unitig_0_quiver_consensus_6859512_6858040 | -
1-hydroxymethylnaphthalene:NAD+ oxidoreductase | NAD + 1-Naphthalenemethanol <-> H+ + NADH + 1-Naphthaldehyde | cytosol | 1.1.1.1 | gnl_DSMZ_unitig_0_quiver_consensus_1353390_1354496 | -
(2-naphthyl)methanol:NAD+ oxidoreductase | NAD + (2-Naphthyl)methanol <-> H+ + NADH + 2-Naphthaldehyde | cytosol | 1.1.1.1 | gnl_DSMZ_unitig_0_quiver_consensus_1353390_1354496 | -
Trichloroethanol:NAD+ oxidoreductase | H+ + NADH + Chloral hydrate -> H2O + NAD + Trichloroethanol | cytosol | 1.1.1.1 | gnl_DSMZ_unitig_0_quiver_consensus_1353390_1354496 | -
1-octanal dehydrogenase (NAD+) | H2O + NAD + octanal <-> 2 H+ + NADH + octanoate | cytosol | 1.2.1.3, 1.1.1.70 | gnl_DSMZ_unitig_0_quiver_consensus_1266793_1265372 or gnl_DSMZ_unitig_0_quiver_consensus_1271596_1270181 or gnl_DSMZ_unitig_0_quiver_consensus_2336076_2337554 or gnl_DSMZ_unitig_0_quiver_consensus_240730_242166 or gnl_DSMZ_unitig_0_quiver_consensus_2675802_2677316 or gnl_DSMZ_unitig_0_quiver_consensus_3129301_3130752 or gnl_DSMZ_unitig_0_quiver_consensus_3474543_3475964 or gnl_DSMZ_unitig_0_quiver_consensus_3929091_3930542 or gnl_DSMZ_unitig_0_quiver_consensus_398718_397255 or gnl_DSMZ_unitig_0_quiver_consensus_4062040_4060589 or gnl_DSMZ_unitig_0_quiver_consensus_4098407_4096932 or gnl_DSMZ_unitig_0_quiver_consensus_4192410_4190968 or gnl_DSMZ_unitig_0_quiver_consensus_4339104_4340543 or gnl_DSMZ_unitig_0_quiver_consensus_5575875_5574460 or gnl_DSMZ_unitig_0_quiver_consensus_6231957_6233459 or gnl_DSMZ_unitig_0_quiver_consensus_6529508_6530965 or gnl_DSMZ_unitig_0_quiver_consensus_6630116_6631471 or gnl_DSMZ_unitig_0_quiver_consensus_6859512_6858040 | -
fatty aldehyde dehydrogenase | H2O + NAD + 1-Octanal <-> 2 H+ + NADH + octanoate | cytosol | 1.2.1.3, 1.1.1.70 | gnl_DSMZ_unitig_0_quiver_consensus_1266793_1265372 or gnl_DSMZ_unitig_0_quiver_consensus_1271596_1270181 or gnl_DSMZ_unitig_0_quiver_consensus_2336076_2337554 or gnl_DSMZ_unitig_0_quiver_consensus_240730_242166 or gnl_DSMZ_unitig_0_quiver_consensus_2675802_2677316 or gnl_DSMZ_unitig_0_quiver_consensus_3129301_3130752 or gnl_DSMZ_unitig_0_quiver_consensus_3474543_3475964 or gnl_DSMZ_unitig_0_quiver_consensus_3929091_3930542 or gnl_DSMZ_unitig_0_quiver_consensus_398718_397255 or gnl_DSMZ_unitig_0_quiver_consensus_4062040_4060589 or gnl_DSMZ_unitig_0_quiver_consensus_4098407_4096932 or gnl_DSMZ_unitig_0_quiver_consensus_4192410_4190968 or gnl_DSMZ_unitig_0_quiver_consensus_4339104_4340543 or gnl_DSMZ_unitig_0_quiver_consensus_5575875_5574460 or gnl_DSMZ_unitig_0_quiver_consensus_6231957_6233459 or gnl_DSMZ_unitig_0_quiver_consensus_6529508_6530965 or gnl_DSMZ_unitig_0_quiver_consensus_6630116_6631471 or gnl_DSMZ_unitig_0_quiver_consensus_6859512_6858040 | -
alcophosphamide:NAD+ oxidoreductase | H+ + NADH + Aldophosphamide <-> NAD + Alcophosphamide | cytosol | 1.1.1.1 | gnl_DSMZ_unitig_0_quiver_consensus_1353390_1354496 | -
2-phenyl-1,3-propanediol monocarbamate:NAD+ oxidoreductase | NAD + 2-Phenyl-1,3-propanediol monocarbamate <-> H+ + NADH + 3-Carbamoyl-2-phenylpropionaldehyde | cytosol | 1.1.1.1 | gnl_DSMZ_unitig_0_quiver_consensus_1353390_1354496 | -
4-hydroxy-5-phenyltetrahydro-1,3-oxazin-2-one:NAD+ oxidoreductase | NAD + 4-Hydroxy-5-phenyltetrahydro-1,3-oxazin-2-one <-> H+ + NADH + 5-Phenyl-1,3-oxazinane-2,4-dione | cytosol | 1.1.1.1 | gnl_DSMZ_unitig_0_quiver_consensus_1353390_1354496 | -
didemethylcitalopram:oxygen oxidoreductase(deaminating)(flavin-containing) | H2O + O2 + Didemethylcitalopram -> H2O2 + NH3 + Citalopram aldehyde | cytosol | 1.4.3.4, 1.4.3.9 | gnl_DSMZ_unitig_0_quiver_consensus_1566758_1568098 | -
Citalopram:oxygen oxidoreductase(deaminating)(flavin-containing) | H2O + O2 + Citalopram -> H2O2 + Citalopram aldehyde + (CH3)2NH | cytosol | 1.4.3.4, 1.4.3.9 | gnl_DSMZ_unitig_0_quiver_consensus_1566758_1568098 | -
Demethylcitalopram:oxygen oxidoreductase(deaminating)(flavin-containing) | H2O + O2 + Demethylcitalopram -> H2O2 + Methanamine + Citalopram aldehyde | cytosol | 1.4.3.4, 1.4.3.9 | gnl_DSMZ_unitig_0_quiver_consensus_1566758_1568098 | -
trans-3-Chloro-2-propene-1-ol:NAD+ oxidoreductase | NAD + trans-3-Chloro-2-propene-1-ol <-> H+ + NADH + 3-Chloroallyl aldehyde | cytosol | 1.1.1.1 | gnl_DSMZ_unitig_0_quiver_consensus_1353390_1354496 | -
cis-3-Chloro-2-propene-1-ol:NAD+ oxidoreductase | NAD + cis-3-Chloro-2-propene-1-ol <-> H+ + NADH + cis-3-Chloroallyl aldehyde | cytosol | 1.1.1.1 | gnl_DSMZ_unitig_0_quiver_consensus_1353390_1354496 | -
3-Butyn-1-al:NAD+ oxidoreductase | H2O + NAD + 3-Butyn-1-al <-> 2 H+ + NADH + 3-Butynoate | cytosol | 1.2.1.3, 1.1.1.70 | gnl_DSMZ_unitig_0_quiver_consensus_1266793_1265372 or gnl_DSMZ_unitig_0_quiver_consensus_1271596_1270181 or gnl_DSMZ_unitig_0_quiver_consensus_2336076_2337554 or gnl_DSMZ_unitig_0_quiver_consensus_240730_242166 or gnl_DSMZ_unitig_0_quiver_consensus_2675802_2677316 or gnl_DSMZ_unitig_0_quiver_consensus_3129301_3130752 or gnl_DSMZ_unitig_0_quiver_consensus_3474543_3475964 or gnl_DSMZ_unitig_0_quiver_consensus_3929091_3930542 or gnl_DSMZ_unitig_0_quiver_consensus_398718_397255 or gnl_DSMZ_unitig_0_quiver_consensus_4062040_4060589 or gnl_DSMZ_unitig_0_quiver_consensus_4098407_4096932 or gnl_DSMZ_unitig_0_quiver_consensus_4192410_4190968 or gnl_DSMZ_unitig_0_quiver_consensus_4339104_4340543 or gnl_DSMZ_unitig_0_quiver_consensus_5575875_5574460 or gnl_DSMZ_unitig_0_quiver_consensus_6231957_6233459 or gnl_DSMZ_unitig_0_quiver_consensus_6529508_6530965 or gnl_DSMZ_unitig_0_quiver_consensus_6630116_6631471 or gnl_DSMZ_unitig_0_quiver_consensus_6859512_6858040 | -

Genes: gnl_DSMZ_unitig_0_quiver_consensus_1266793_1265372, gnl_DSMZ_unitig_0_quiver_consensus_1271596_1270181, gnl_DSMZ_unitig_0_quiver_consensus_2336076_2337554, gnl_DSMZ_unitig_0_quiver_consensus_240730_242166, gnl_DSMZ_unitig_0_quiver_consensus_2675802_2677316, gnl_DSMZ_unitig_0_quiver_consensus_3129301_3130752, gnl_DSMZ_unitig_0_quiver_consensus_3474543_3475964, gnl_DSMZ_unitig_0_quiver_consensus_3929091_3930542, gnl_DSMZ_unitig_0_quiver_consensus_398703_397282, gnl_DSMZ_unitig_0_quiver_consensus_4062040_4060589, gnl_DSMZ_unitig_0_quiver_consensus_4098407_4096932, gnl_DSMZ_unitig_0_quiver_consensus_4192410_4190968, gnl_DSMZ_unitig_0_quiver_consensus_4339104_4340543, gnl_DSMZ_unitig_0_quiver_consensus_4456530_4457885, gnl_DSMZ_unitig_0_quiver_consensus_5575875_5574460, gnl_DSMZ_unitig_0_quiver_consensus_5932850_5931411, gnl_DSMZ_unitig_0_quiver_consensus_6231957_6233459, gnl_DSMZ_unitig_0_quiver_consensus_6529508_6530965, gnl_DSMZ_unitig_0_quiver_consensus_6630116_6631471, gnl_DSMZ_unitig_0_quiver_consensus_6859512_6858040, gnl_DSMZ_unitig_0_quiver_consensus_819159_820610, gnl_DSMZ_unitig_0_quiver_consensus_839521_840966, gnl_DSMZ_unitig_0_quiver_consensus_3474489_3475952, gnl_DSMZ_unitig_0_quiver_consensus_1353390_1354496, gnl_DSMZ_unitig_0_quiver_consensus_3168040_3167264, gnl_DSMZ_unitig_0_quiver_consensus_398718_397255, gnl_DSMZ_unitig_0_quiver_consensus_3530375_3531217, gnl_DSMZ_unitig_0_quiver_consensus_3532448_3533281, gnl_DSMZ_unitig_0_quiver_consensus_1566758_1568098, gnl_DSMZ_unitig_0_quiver_consensus_1269970_1268834, gnl_DSMZ_unitig_0_quiver_consensus_1581801_1582934, gnl_DSMZ_unitig_0_quiver_consensus_2678743_2679873, gnl_DSMZ_unitig_0_quiver_consensus_3471936_3473072, gnl_DSMZ_unitig_0_quiver_consensus_6373296_6372193, gnl_DSMZ_unitig_0_quiver_consensus_5932829_5931387, gnl_DSMZ_unitig_0_quiver_consensus_1271599_1270178, gnl_DSMZ_unitig_0_quiver_consensus_4339101_4340543, gnl_DSMZ_unitig_0_quiver_consensus_4456539_4457882, gnl_DSMZ_unitig_0_quiver_consensus_1266850_1265372, gnl_DSMZ_unitig_0_quiver_consensus_4192410_4190962, gnl_DSMZ_unitig_0_quiver_consensus_6529499_6530944

Subsystem: noradrenaline and adrenaline degradation